One subsystem of KBase model GCF_000145255.1, a genome-scale metabolic model of Gallionella capsiferriformans ES-2: 19 reactions and 18 genes.
The model file names no subsystems; reactions are grouped by the subsystem or pathway that their identifiers have in BiGG, VMH, KEGG or MetaCyc, so a group may be only a fragment of its pathway.

reaction | equation | compartment | EC | gene rule | PMID
ATP:shikimate 3-phosphotransferase | ATP + Shikimate ⇌ ADP + H+ + 3-phosphoshikimate | cytosol | 2.7.1.71 | GALF_RS00820 | -
Phosphoenolpyruvate:3-phosphoshikimate 5-O-(1-carboxyvinyl)-transferase | Phosphoenolpyruvate + 3-phosphoshikimate ⇌ Phosphate + 5-O--1-Carboxyvinyl-3-phosphoshikimate | cytosol | 2.5.1.19 | GALF_RS05715 | -
5-O-(1-Carboxyvinyl)-3-phosphoshikimate phosphate-lyase (chorismate-forming) | 5-O--1-Carboxyvinyl-3-phosphoshikimate → Phosphate + Chorismate | cytosol | 4.2.3.5 | GALF_RS02660 | -
Chorismate pyruvate-lyase (amino-accepting) | L-Glutamine + Chorismate → Pyruvate + L-Glutamate + H+ + Anthranilate | cytosol | 4.1.3.27 | GALF_RS13450 and GALF_RS13440 | -
N-(5-Phospho-D-ribosyl)anthranilate:pyrophosphate phosphoribosyl-transferase | Anthranilate + PRPP → PPi + H+ + N-5-phosphoribosyl-anthranilate | cytosol | 2.4.2.18 | GALF_RS13435 | -
N-(5-Phospho-beta-D-ribosyl)anthranilate ketol-isomerase | N-5-phosphoribosyl-anthranilate ⇌ 1-(2-carboxyphenylamino)-1-deoxyribulose 5-phosphate | cytosol | 5.3.1.24 | GALF_RS02525 | -
1-(2-Carboxyphenylamino)-1-deoxy-D-ribulose-5-phosphate carboxy-lyase(cyclizing) | H+ + 1-(2-carboxyphenylamino)-1-deoxyribulose 5-phosphate → H2O + CO2 + Indoleglycerol phosphate | cytosol | 4.1.1.48 | GALF_RS02170 | -
(1S,2R)-1-C-(indol-3-yl)glycerol 3-phosphate D-glyceraldehyde-3-phosphate-lyase | Indoleglycerol phosphate ⇌ Glyceraldehyde3-phosphate + indol | cytosol | 4.1.2.8, 4.2.1.20 | GALF_RS02530 and GALF_RS02535 | -
L-serine hydro-lyase (adding indole; L-tryptophan-forming) | L-Serine + indol → H2O + L-Tryptophan | cytosol | 4.2.1.122, 4.2.1.20 | GALF_RS02530 and GALF_RS02535 | -
chorismate pyruvate-lyase (amino-accepting; anthranilate-forming) | NH3 + Chorismate → H2O + Pyruvate + H+ + Anthranilate | cytosol | 4.1.3.27 | GALF_RS13450 and GALF_RS13440 | -
Chorismate pyruvatemutase | Chorismate → Prephenate | cytosol | 5.4.99.5 | - | -
Prephenate:NAD+ oxidoreductase(decarboxylating) | NAD + Prephenate → NADH + CO2 + p-hydroxyphenylpyruvate | cytosol | 1.3.1.12 | GALF_RS05710 | -
Prephenate:NADP+ oxidoreductase(decarboxylating) | NADP + Prephenate → NADPH + CO2 + p-hydroxyphenylpyruvate | cytosol | 1.3.1.13 | GALF_RS05710 | -
prephenate hydro-lyase (decarboxylating; phenylpyruvate-forming) | H+ + Prephenate → H2O + CO2 + Phenylpyruvate | cytosol | 4.2.1.51, 4.2.1.91 | GALF_RS05685 | -
L-arogenate:2-oxoglutarate aminotransferase | Oxaloacetate + Pretyrosine ⇌ L-Aspartate + Prephenate | cytosol | 2.6.1.57, 2.6.1.78 | GALF_RS05695 | -
Shikimate:NADP+ 3-oxidoreductase | NADP + Shikimate ⇌ NADPH + H+ + 3-Dehydroshikimate | cytosol | 1.1.1.25, 1.1.1.282 | GALF_RS10440 | -
Phosphoenolpyruvate:D-erythrose-4-phosphate C-(1-carboxyvinyl)transferase (phosphate hydrolysing, 2-carboxy-2-oxoethyl-forming) | H2O + Phosphoenolpyruvate + D-Erythrose4-phosphate → Phosphate + DAHP | cytosol | 2.5.1.54, 4.1.2.15 | GALF_RS10335 and GALF_RS05700 | -
2-Dehydro-3-deoxy-D-arabino-heptonate 7-phosphate phosphate-lyase (cyclyzing) | DAHP → Phosphate + 5-Dehydroquinate | cytosol | 4.2.3.4 | GALF_RS00825 | -
3-Dehydroquinate hydro-lyase | 5-Dehydroquinate → H2O + 3-Dehydroshikimate | cytosol | 4.2.1.10 | GALF_RS14360 | -

Subsystem: Phenylalanine, tyrosine and tryptophan biosynthesis